16bestgem Ectocarpus sp7: diphthamide biosynthesis II (eukaryotes)
Organism: Ectocarpus
4 reactions and 27 genes.

1. RXN-11371
   S-adenosyl-L-methionine + an L-histidine-[translation elongation factor 2] → a 2-[(3S)-3-amino-3-carboxypropyl]-L-histidine-[translation elongation factor 2] + S-methyl-5'-thioadenosine + H+  (cytosol)
   Genes: (Ec_14_000760_1) or (Ec_24_003560_2 and Ec_24_003560_1) or (Ec_01_003550_1) or (Ec_12_007340_1) or (Ec_15_001430_1)

2. RXN-15775
   4 S-adenosyl-L-methionine + a 2-[(3S)-3-amino-3-carboxypropyl]-L-histidine-[translation elongation factor 2] → 3 H+ + a diphthine methyl ester-[translation elongation factor 2] + 4 S-adenosyl-L-homocysteine  (cytosol)
   Genes: Ec_21_006260_1

3. RXN-15776
   a diphthine methyl ester-[translation elongation factor 2] + H2O → a diphthine-[translation elongation factor 2] + methanol + H+  (cytosol)
   Genes: (Ec_10_006370_3 and Ec_10_006370_1 and Ec_10_006370_2) or (Ec_14_000630_3 and Ec_14_000630_2 and Ec_14_000630_4 and Ec_14_000630_1) or (Ec_12_001310_1) or (Ec_12_007710_1) or (Ec_27_005040_6 and Ec_27_005040_3 and Ec_27_005040_2 and Ec_27_005040_7 and Ec_27_005040_5 and Ec_27_005040_8 and Ec_27_005040_1 and Ec_27_005040_4 and Ec_27_005070_1) or (Ec_14_000630_1) or (Ec_14_000630_3 and Ec_14_000630_2 and Ec_14_000630_4)

4. diphthamide synthase (DIPHTINE--AMMONIA-LIGASE-RXN)
   a diphthine-[translation elongation factor 2] + ammonium + ATP → H+ + a diphthamide-[translation elongation factor 2] + AMP + diphosphate  (cytosol)
   Genes: (Ec_05_005040_1 and Ec_05_005050_1) or (Ec_05_005040_1) or (Ec_05_005050_1)